One subsystem of Psychrobacter_sp_S40_bc35_testmultiplegenomes (TheMEMOLab/SalmonMicrobialGenomeAtlas_SMGA), a genome-scale metabolic model of an organism or community that the file does not name: 18 reactions and 14 genes.
The model file names no subsystems; reactions are grouped by the subsystem or pathway that their identifiers have in BiGG, VMH, KEGG or MetaCyc, so a group may be only a fragment of its pathway.

- H2O + Phosphoenolpyruvate + D-Arabinose 5-phosphate => Phosphate + 3-Deoxy-D-manno-octulosonate 8-phosphate in the cytosol. phosphoenolpyruvate D arabinose 5 phosphate C 1 carboxyvinyltransferase phosphate hydrolysing 2 carboxy 2 oxoethyl forming (EC 2.5.1.55, 4.1.2.16), encoded by Psychrobacter_sp._S40_bc35__testmultiplegenomes.RAST.CDS.184 or Psychrobacter_sp._S40_bc35__testmultiplegenomes.RAST.CDS.183.
- H2O + 3-Deoxy-D-manno-octulosonate 8-phosphate => Phosphate + 3-Deoxy-D-manno-2-octulosonate in the cytosol. 3 Deoxy D manno octulosonate 8 phosphate 8 phosphohydrolase (EC 3.1.3.45), encoded by Psychrobacter_sp._S40_bc35__testmultiplegenomes.RAST.CDS.2380.
- CTP + 3-Deoxy-D-manno-2-octulosonate => H+ + Diphosphate + CMP-3-deoxy-D-manno-octulosonate in the cytosol. CTP 3 deoxy D manno octulosonate cytidylyltransferase (EC 2.7.7.38), encoded by Psychrobacter_sp._S40_bc35__testmultiplegenomes.RAST.CDS.2861.
- CMP-3-deoxy-D-manno-octulosonate + 2,3,2'3'-Tetrakis(beta-hydroxymyristoyl)-D-glucosaminyl-1,6-beta-D-glucosamine 1,4'-bisphosphate <=> H+ + CMP + KDO-lipid IV(A) in the cytosol. CMP 3 deoxy D manno oct 2 ulosonate lipid IVA 3 deoxy D manno oct 2 ulosonate transferase (EC 2.4.99.12), encoded by Psychrobacter_sp._S40_bc35__testmultiplegenomes.RAST.CDS.83.
- CMP-3-deoxy-D-manno-octulosonate + KDO-lipid IV(A) <=> H+ + CMP + KDO(2)-lipid IV(A) in the cytosol. CMP 3 deoxy D manno oct 2 ulosonate KDO lipid IVA 3 deoxy D manno oct 2 ulosonate transferase (EC 2.4.99.13), encoded by Psychrobacter_sp._S40_bc35__testmultiplegenomes.RAST.CDS.83.
- KDO(2)-lipid IV(A) + Dodecanoyl-ACP (n-C12:0ACP) => ACP + KDO(2)-lipid IV(A) with laurate in the cytosol. R05146 (EC 2.3.1.-, 2.3.1.241), encoded by Psychrobacter_sp._S40_bc35__testmultiplegenomes.RAST.CDS.1972 or Psychrobacter_sp._S40_bc35__testmultiplegenomes.RAST.CDS.2700.
- Myristoyl-ACP (n-C14:0ACP) + KDO(2)-lipid IV(A) with laurate => ACP + KDO(2)-lipid (A) in the cytosol. R05075 (EC 2.3.1.-), encoded by unknown gene.
- Sedoheptulose 7-phosphate => D-Glycero-D-manno-heptose 7-phosphate in the cytosol. D glycero beta D manno heptose 7 phosphate aldose ketose isomerase (EC 5.3.1.28), encoded by unknown gene.
- ATP + D-Glycero-D-manno-heptose 7-phosphate => H+ + ADP + D-Glycero-D-manno-heptose 1,7-bisphosphate in the cytosol. ATP D glycero beta D manno heptose 7 phosphate 1 phosphotransferase (EC 2.7.1.167), encoded by unknown gene.
- H2O + D-Glycero-D-manno-heptose 1,7-bisphosphate => Phosphate + D-Glycero-D-manno-heptose 1-phosphate in the cytosol. D glycero beta D manno heptose 1 7 bisphosphate 7 phosphohydrolase (EC 3.1.3.82), encoded by unknown gene.
- ATP + D-Glycero-D-manno-heptose 1-phosphate => Diphosphate + ADP-D-glycero-D-manno-heptose in the cytosol. ATP D glycero beta D manno heptose 1 phosphate adenylyltransferase (EC 2.7.7.70), encoded by unknown gene.
- ADP-D-glycero-D-manno-heptose => ADP-L-glycero-D-manno-heptose in the cytosol. ADP D glycero D manno heptose 6 epimerase (EC 5.1.3.20), encoded by unknown gene.
- H+ + UDP-N-acetyl-D-glucosamine + (R)-3-Hydroxytetradecanoyl-[acyl-carrier protein] => UDP-3-O-(3-hydroxytetradecanoyl)-N-acetylglucosamine + ACP in the cytosol. 3 Hydroxytetradecanoly acyl carrier protein UDP N acetyl glucosamine 3 O 3 hydroxytetradecanoyltransferase (EC 2.3.1.129), encoded by Psychrobacter_sp._S40_bc35__testmultiplegenomes.RAST.CDS.48 or Psychrobacter_sp._S40_bc35__testmultiplegenomes.RAST.CDS.1725.
- H2O + UDP-3-O-(3-hydroxytetradecanoyl)-N-acetylglucosamine <=> Acetate + UDP-3-O-(3-hydroxytetradecanoyl)-D-glucosamine in the cytosol. UDP 3 O 3R 3 hydroxymyristoyl N acetylglucosamine amidohydrolase (EC 3.5.1.108), encoded by Psychrobacter_sp._S40_bc35__testmultiplegenomes.RAST.CDS.379.
- UDP-3-O-(3-hydroxytetradecanoyl)-D-glucosamine + (R)-3-Hydroxytetradecanoyl-[acyl-carrier protein] => UDP-2,3-bis(3-hydroxytetradecanoyl)glucosamine + ACP in the cytosol. 3R 3 hydroxymyristoyl acyl carrier protein UDP 3 O 3R 3 hydroxymyristoyl alpha D glucosamine N acetyltransferase (EC 2.3.1.191), encoded by Psychrobacter_sp._S40_bc35__testmultiplegenomes.RAST.CDS.50.
- H2O + UDP-2,3-bis(3-hydroxytetradecanoyl)glucosamine => 2 H+ + UMP + 2,3-Bis(3-hydroxytetradecanoyl)-beta-D-glucosaminyl 1-phosphate in the cytosol. UDP 2 3 bis3R 3 hydroxymyristoyl alpha D glucosamine 2 3 bis3R 3 hydroxymyristoyl beta D glucosaminyl 1 phosphate phosphohydrolase (EC 3.6.1.54), encoded by Psychrobacter_sp._S40_bc35__testmultiplegenomes.RAST.CDS.1990.
- UDP-2,3-bis(3-hydroxytetradecanoyl)glucosamine + 2,3-Bis(3-hydroxytetradecanoyl)-beta-D-glucosaminyl 1-phosphate <=> UDP + Lipid A Disaccharide in the cytosol. UDP 2 3 bis3 hydroxytetradecanoylglucosamine 2 3 bis 3 hydroxytetradecanoyl alpha D glucosaminyl 1 phosphate 2 3 bis3 hydroxytetradecanoyl glucosaminyltransferase (EC 2.4.1.182), encoded by Psychrobacter_sp._S40_bc35__testmultiplegenomes.RAST.CDS.2362.
- ATP + Lipid A Disaccharide => H+ + ADP + 2,3,2'3'-Tetrakis(beta-hydroxymyristoyl)-D-glucosaminyl-1,6-beta-D-glucosamine 1,4'-bisphosphate in the cytosol. ATP 2 3 2 3 tetrakis3 hydroxytetradecanoyl D glucosaminyl beta D 1 6 glucosaminyl alpha phosphate 4 O phosphotransferase (EC 2.7.1.130), encoded by Psychrobacter_sp._S40_bc35__testmultiplegenomes.RAST.CDS.2862.

Genes: Psychrobacter_sp._S40_bc35__testmultiplegenomes.RAST.CDS.184, Psychrobacter_sp._S40_bc35__testmultiplegenomes.RAST.CDS.183, Psychrobacter_sp._S40_bc35__testmultiplegenomes.RAST.CDS.2380, Psychrobacter_sp._S40_bc35__testmultiplegenomes.RAST.CDS.2861, Psychrobacter_sp._S40_bc35__testmultiplegenomes.RAST.CDS.1990, Psychrobacter_sp._S40_bc35__testmultiplegenomes.RAST.CDS.379, Psychrobacter_sp._S40_bc35__testmultiplegenomes.RAST.CDS.2362, Psychrobacter_sp._S40_bc35__testmultiplegenomes.RAST.CDS.2862, Psychrobacter_sp._S40_bc35__testmultiplegenomes.RAST.CDS.83, Psychrobacter_sp._S40_bc35__testmultiplegenomes.RAST.CDS.50, Psychrobacter_sp._S40_bc35__testmultiplegenomes.RAST.CDS.48, Psychrobacter_sp._S40_bc35__testmultiplegenomes.RAST.CDS.1725, Psychrobacter_sp._S40_bc35__testmultiplegenomes.RAST.CDS.1972, Psychrobacter_sp._S40_bc35__testmultiplegenomes.RAST.CDS.2700

Subsystem: Lipopolysaccharide biosynthesis